One subsystem of AGORA2 Salmonella enterica subsp enterica serovar Paratyphi A str GXS2268, a genome-scale metabolic model of Salmonella enterica subsp enterica serovar Paratyphi A str GXS2268, version 2.01: 7 reactions and 10 genes.

reaction | equation | compartment | EC | gene rule | PMID
N-acetylglutamate synthase | Acetyl-CoA + L-glutamate => N-acetyl-L-glutamate(2-) + CoA + H+ | cytosol | 2.3.1.1 | 1072568.3.2978_1.peg | -
Acetylornithine deacetylase, reversible | N(2)-acetyl-L-ornithine + H2O <=> Acetate + Ornithine | cytosol | 3.5.1.14, 3.5.1.16 | 1072568.3.1580_10.peg or 1072568.3.2759_14.peg or 1072568.3.3478_8.peg | -
ornithine carbamoyltransferase | Carbamoyl phosphate + Ornithine <=> L-citrulline + H+ + phosphate | cytosol | 2.1.3.3 | 1072568.3.4459_21.peg or 1072568.3.4465_21.peg | -
Ornithine Decarboxylase | H+ + Ornithine => CO2 + Putrescine | cytosol | 4.1.1.17 | GXSPA_RS20280 or GXSPA_RS15980 | -
Spermidine Synthase | S-Adenosylmethioninamine + Putrescine => 5-Methylthioadenosine + H+ + Spermidine | cytosol | 2.5.1.16 | GXSPA_RS07675 | -
N-acetyl-g-glutamyl-phosphate reductase | 2-acetamido-5-oxopentanoate + NADP+ + phosphate <=> N-acetyl-L-gamma-glutamyl phosphate(3-) + H+ + NADPH | cytosol | 1.2.1.38 | 1072568.3.4152.peg | -
L-Glutamate 5-Semialdehyde Dehydratase (Spontaneous) | L-Glutamate 5-semialdehyde => 1-Pyrroline-5-carboxylate + H2O + H+ | cytosol | - | - | -

Genes: 1072568.3.2978_1.peg, 1072568.3.1580_10.peg, 1072568.3.2759_14.peg, 1072568.3.3478_8.peg, 1072568.3.4152.peg, 1072568.3.4459_21.peg, 1072568.3.4465_21.peg, GXSPA_RS20280, GXSPA_RS15980, GXSPA_RS07675

Subsystem: Urea cycle